Path2Models BMID000000140830: Nitrotoluene degradation
Organism: Ferroglobus placidus (strain DSM 10642 / AEDII12DO)
1 reaction and 20 genes.
The model assigns no subsystems; reactions are grouped by the KEGG pathway of their KEGG reaction, so a group may be only a fragment of its pathway. Arrows are two-way because the pipeline did not curate directions.

reaction | equation | compartment | EC | gene rule | PMID
MNXR17778_i: R08034 | 2,4-Diamino-6-nitrotoluene ⇌ 2,4-Diamino-6-hydroxylaminotoluene | intracellular | 1.12.7.2, 1.12.99.6, 1.2.7.1, 1.2.7.4, 1.2.99.2, 2.1.1.245 | FERP_RS04465 [Ferp_0892] or FERP_RS04470 [Ferp_0893] or FERP_RS04475 [Ferp_0894] or FERP_RS04480 [Ferp_0895] or FERP_RS09150 [Ferp_1823] or FERP_RS09155 [Ferp_1824] or FERP_RS09160 [Ferp_1825] or FERP_RS09165 [Ferp_1826] or cdhA [Ferp_0731] or cdhB [Ferp_0732] or cdhC [Ferp_0733] or cdhD [Ferp_0735] or acsC [Ferp_0736] or FERP_RS04640 [Ferp_0929] or cooS [Ferp_2369] or cooS [Ferp_2562] or FERP_RS12830 [Ferp_2563] or FERP_RS04165 [Ferp_0832] or FERP_RS04170 [Ferp_0833] or FERP_RS08040 [Ferp_1613] or FERP_RS08050 [Ferp_1615] | -

Genes: FERP_RS04465, FERP_RS04470, FERP_RS04475, FERP_RS04480, FERP_RS09150, FERP_RS09155, FERP_RS09160, FERP_RS09165, cdhA, cdhB, cdhC, cdhD, acsC, FERP_RS04640, cooS, FERP_RS12830, FERP_RS04165, FERP_RS04170, FERP_RS08040, FERP_RS08050